Biosynthesis of nucleotide sugars - Streptococcus agalactiae 2603 (serotype V)
KEGG pathway sag01250
Organism: Streptococcus agalactiae 2603 (serotype V) (Prokaryotes > Bacteria > Bacilli > Streptococcus)
Projected from a reference pathway through KEGG orthologs, so not all of it need apply to this organism.
Class: Pathway map

## UDP-MurNAc biosynthesis, Fru-6P => UDP-MurNAc (module M00995, complete in this genome)
1) D-Fructose 6-phosphate => D-Glucosamine 6-phosphate. L-Glutamine + D-Fructose 6-phosphate <=> L-Glutamate + D-Glucosamine 6-phosphate (R00768, EC 2.6.1.16). Catalysed by glutamine---fructose-6-phosphate transaminase (isomerizing): glmS (SAG0944).
2) D-Glucosamine 6-phosphate => alpha-D-Glucosamine 1-phosphate. alpha-D-Glucosamine 1-phosphate <=> D-Glucosamine 6-phosphate (R02060, EC 5.4.2.10). Catalysed by phosphoglucosamine mutase: SAG0887.
3) alpha-D-Glucosamine 1-phosphate => N-Acetyl-alpha-D-glucosamine 1-phosphate. Acetyl-CoA + alpha-D-Glucosamine 1-phosphate <=> CoA + N-Acetyl-alpha-D-glucosamine 1-phosphate (R05332, EC 2.3.1.157). Catalysed by bifunctional UDP-N-acetylglucosamine pyrophosphorylase / glucosamine-1-phosphate N-acetyltransferase: glmU (SAG1538).
4) N-Acetyl-alpha-D-glucosamine 1-phosphate => UDP-N-acetyl-alpha-D-glucosamine. UTP + N-Acetyl-alpha-D-glucosamine 1-phosphate <=> Diphosphate + UDP-N-acetyl-alpha-D-glucosamine (R00416, EC 2.7.7.23). Catalysed by bifunctional UDP-N-acetylglucosamine pyrophosphorylase / glucosamine-1-phosphate N-acetyltransferase: glmU.
5) UDP-N-acetyl-alpha-D-glucosamine => UDP-N-acetyl-3-(1-carboxyvinyl)-D-glucosamine. Phosphoenolpyruvate + UDP-N-acetyl-alpha-D-glucosamine <=> UDP-N-acetyl-3-(1-carboxyvinyl)-D-glucosamine + Orthophosphate (R00660, EC 2.5.1.7). Catalysed by UDP-N-acetylglucosamine 1-carboxyvinyltransferase: murA-1 (SAG0843), murA-2 (SAG0866).
6) UDP-N-acetyl-3-(1-carboxyvinyl)-D-glucosamine => UDP-N-acetylmuramate. UDP-N-acetylmuramate + NAD+ <=> UDP-N-acetyl-3-(1-carboxyvinyl)-D-glucosamine + NADH + H+ (R03191, EC 1.3.1.98). Catalysed by UDP-N-acetylmuramate dehydrogenase: murB (SAG1112). Alternatively: UDP-N-acetylmuramate + NADP+ <=> UDP-N-acetyl-3-(1-carboxyvinyl)-D-glucosamine + NADPH + H+ (R03192, EC 1.3.1.98). Catalysed by UDP-N-acetylmuramate dehydrogenase: murB.

## dTDP-L-Rha biosynthesis, Glc-1P => dTDP-L-Rha (module M00793, complete in this genome)
1) D-Glucose 1-phosphate => dTDP-glucose. dTTP + D-Glucose 1-phosphate <=> Diphosphate + dTDP-glucose (R02328, EC 2.7.7.24). Catalysed by glucose-1-phosphate thymidylyltransferase: rfbA (SAG1200).
2) dTDP-glucose => dTDP-4-oxo-6-deoxy-D-glucose. dTDP-glucose <=> dTDP-4-oxo-6-deoxy-D-glucose + H2O (R06513, EC 4.2.1.46). Catalysed by dTDP-glucose 4,6-dehydratase: rfbB (SAG1198).
3) dTDP-4-oxo-6-deoxy-D-glucose <=> dTDP-4-dehydro-beta-L-rhamnose (R06514, EC 5.1.3.13). Catalysed by dTDP-4-dehydrorhamnose 3,5-epimerase: SAG1199.
4) dTDP-4-dehydro-beta-L-rhamnose => dTDP-L-rhamnose. dTDP-L-rhamnose + NADP+ <=> dTDP-4-dehydro-beta-L-rhamnose + NADPH + H+ (R02777, EC 1.1.1.133). Catalysed by dTDP-4-dehydrorhamnose reductase: rfbD (SAG1424).

## UDP-Glc biosynthesis, Glc => UDP-Glc (module M00549, complete in this genome)
1) alpha-D-Glucose => alpha-D-Glucose 6-phosphate. ATP + alpha-D-Glucose <=> ADP + alpha-D-Glucose 6-phosphate (R01786, EC 2.7.1.2). Catalysed by glucokinase: glk (SAG0471).
2) alpha-D-Glucose 6-phosphate => D-Glucose 1-phosphate. D-Glucose 1-phosphate <=> alpha-D-Glucose 6-phosphate (R00959, EC 5.4.2.2). Catalysed by phosphoglucomutase: SAG0493, pgm (SAG1066).
3) D-Glucose 1-phosphate => UDP-glucose. UTP + D-Glucose 1-phosphate <=> Diphosphate + UDP-glucose (R00289, EC 2.7.7.9). Catalysed by UTP--glucose-1-phosphate uridylyltransferase: galU (SAG0406).

## CMP-Neu5Ac biosynthesis, bacteria, UDP-GlcNAc => CMP-Neu5Ac (module M00922, complete in this genome)
1) UDP-N-acetyl-alpha-D-glucosamine => N-Acetyl-D-mannosamine. UDP-N-acetyl-alpha-D-glucosamine + H2O <=> N-Acetyl-D-mannosamine + UDP (R00414, EC 3.2.1.183). Catalysed by UDP-N-acetylglucosamine 2-epimerase (hydrolysing): neuC (SAG1160).
2) N-Acetyl-D-mannosamine => N-Acetylneuraminate. N-Acetylneuraminate + Orthophosphate <=> N-Acetyl-D-mannosamine + Phosphoenolpyruvate + H2O (R01804, EC 2.5.1.56). Catalysed by N-acetylneuraminate synthase: neuB (SAG1161).
3) N-Acetylneuraminate <=> CMP-N-acetylneuraminate. CTP + N-Acetylneuraminate <=> Diphosphate + CMP-N-acetylneuraminate (R01117, EC 2.7.7.43). Catalysed by N-acylneuraminate cytidylyltransferase: neuA (SAG1158).

## GDP-Man biosynthesis, Fru-6P => GDP-Man (module M01000, partly present)
1) D-Fructose 6-phosphate <=> D-Mannose 6-phosphate. D-Mannose 6-phosphate <=> D-Fructose 6-phosphate (R00772, EC 5.3.1.8). Catalysed by mannose-6-phosphate isomerase: manA (SAG1688).
2) D-Mannose 6-phosphate <=> D-Mannose 1-phosphate (R01818, EC 5.4.2.8). Catalysed by phosphomannomutase: SAG0493.
3) D-Mannose 1-phosphate => GDP-mannose. Reaction R00885. No gene is listed for this step.

## Further reactions
* N-Acetyl-D-mannosamine 6-phosphate => N-Acetylneuraminate 9-phosphate. N-Acetylneuraminate 9-phosphate + Orthophosphate <=> N-Acetyl-D-mannosamine 6-phosphate + Phosphoenolpyruvate + H2O (R04435, EC 2.5.1.56). Catalysed by N-acetylneuraminate synthase: neuB.
* UDP-glucuronate => UDP-D-xylose. UDP-glucuronate <=> UDP-D-xylose + CO2 (R01384, EC 4.1.1.35). Catalysed by UDP-glucuronate decarboxylase: SAG1416.
* UDP-glucose <=> UDP-alpha-D-galactose (R00291, EC 5.1.3.2). Catalysed by UDP-glucose 4-epimerase: galE (SAG1923).
* D-Glucose 1-phosphate => ADP-glucose. ATP + D-Glucose 1-phosphate <=> Diphosphate + ADP-glucose (R00948, EC 2.7.7.27). Catalysed by glucose-1-phosphate adenylyltransferase: glgC (SAG0854).
* alpha-D-Glucose 6-phosphate <=> D-Fructose 6-phosphate (R13199, EC 5.3.1.9). Catalysed by glucose-6-phosphate isomerase: pgi (SAG0402).
* D-Fructose => D-Fructose 6-phosphate. ATP + D-Fructose <=> ADP + D-Fructose 6-phosphate (R00760, EC 2.7.1.4). Catalysed by fructokinase: scrK (SAG1689).

## Modules complete in this genome
* UDP-Glc biosynthesis, Glc => UDP-Glc (M00549)
* dTDP-L-Rha biosynthesis, Glc-1P => dTDP-L-Rha (M00793)
* CMP-Neu5Ac biosynthesis, bacteria, UDP-GlcNAc => CMP-Neu5Ac (M00922)
* UDP-GlcNAc biosynthesis, prokaryotes, Fru-6P => UDP-GlcNAc (M00909)
* UDP-MurNAc biosynthesis, Fru-6P => UDP-MurNAc (M00995)
